One subsystem of Arnold2014_fum2_Cntl_Loopless_Cyclic_D0 (HAHerrmann/FluxSamplingCol0Fum2), a genome-scale metabolic model of Arabidopsis thaliana: 4 reactions and 12 genes.

1. Enolase, EC 4.2.1.11
   H2O, water + Phosphoenolpyruvate <=> 2-Phosphoglycerate  (cytosol)
   Genes: 2*(ENOC [AT2G29560] or LOS2 [AT2G36530])

2. PGA mutase, EC 5.4.2.1
   2-Phosphoglycerate <=> 3-Phosphoglycerate  (cytosol)
   Genes: AT5G04120 or AT3G50520 or iPGAM1 [AT1G09780] or iPGAM2 [AT3G08590]

3. PGA kinase, EC 2.7.2.3
   3-Phosphoglycerate + Adenosine triphosphate <=> Adenosine diphosphate + 3-Phospho-D-glyceroyl phosphate  (cytosol)
   Genes: PGK1 [AT3G12780] or PGK [AT1G79550]

4. GAP dehydrogenase, EC 1.2.1.12
   Glyceraldehyde 3-phosphate + Orthophosphate + Nicotinamide adenine dinucleotide <=> 3-Phospho-D-glyceroyl phosphate + Nicotinamide adenine dinucleotide - reduced  (cytosol)
   Genes: 4*(GAPC1 [AT3G04120] or GAPC2 [AT1G13440])

Genes: 2*, ENOC, LOS2, AT5G04120, AT3G50520, iPGAM1, iPGAM2, PGK1, PGK, 4*, GAPC1, GAPC2

Subsystem: gluconeogenesis, glycolysis